One subsystem of Gut microbiome atlas model msp_0097, a genome-scale metabolic model of Paraprevotella xylaniphila (metagenomic species pangenome msp_0097): 12 reactions.
The model file names no subsystems; reactions are grouped by the subsystem or pathway that their identifiers have in BiGG, VMH, KEGG or MetaCyc, so a group may be only a fragment of its pathway.

1. 4-Hydroxy-2-oxoglutarate glyoxylate-lyase, EC 4.1.3.16, 4.1.1.3, 4.1.2.14
   4-Hydroxy-2-oxoglutarate => Pyruvate + Glyoxalate  (cytosol)

2. Glycolate:NAD+ oxidoreductase, EC 1.1.1.26, 1.1.1.29
   NADH + Glyoxalate + H+ => NAD + Glycolate  (cytosol)

3. (S)-2-Hydroxy-acid:oxygen 2-oxidoreductase, EC 1.1.3.15
   O2 + Glycolate => H2O2 + Glyoxalate  (cytosol)

4. Formate:NAD+ oxidoreductase, EC 1.2.1.2
   NAD + Formate => NADH + CO2  (cytosol)

5. glycine synthase, EC 2.1.2.10
   NAD + Glycine + Tetrahydrofolate <=> NADH + CO2 + NH3 + 5-10-Methylenetetrahydrofolate  (cytosol)

6. 2-Phosphoglycolate phosphohydrolase, EC 3.1.3.18
   H2O + 2-Phosphoglycolate => Phosphate + H+ + Glycolate  (cytosol)

7. Hydroxypyruvate ketol-isomerase, EC 5.3.1.22
   Hydroxypyruvate <=> Tartronate semialdehyde  (cytosol)

8. (R)-Glycerate:NAD+ oxidoreductase, EC 1.1.1.60
   NADH + H+ + Tartronate semialdehyde => NAD + Glycerate  (cytosol)

9. (R)-Glycerate:NADP+ oxidoreductase, EC 1.1.1.60
   NADPH + H+ + Tartronate semialdehyde => NADP + Glycerate  (cytosol)

10. Glycol:NAD+ oxidoreductase, EC 1.1.1.77
   NAD + 1,2-Ethanediol <=> NADH + H+ + Glycolaldehyde  (cytosol)

11. Oxalyl-CoA carboxy-lyase, EC 4.1.1.8
   H+ + Oxalyl-CoA => CO2 + Formyl-CoA  (cytosol)

12. L-Glutamate:ferredoxin oxidoreductase (transaminating), EC 1.4.7.1
   2-Oxoglutarate + L-Glutamine + 2 H+ + 2 Reducedferredoxin => 2 L-Glutamate + 2 Oxidizedferredoxin  (cytosol)

Subsystem: Glyoxylate and dicarboxylate metabolism